One subsystem of Results_151015_negative_control_0.25_iMM904_NADcorrected_1127_FTHFLm_YPD_g_m_n_c (tlawrence3/Tasmanian-Devil), a genome-scale metabolic model of Saccharomyces cerevisiae S288C: 12 reactions and 15 genes.
The model file names no subsystems; reactions are grouped by the subsystem or pathway that their identifiers have in BiGG, VMH, KEGG or MetaCyc, so a group may be only a fragment of its pathway.

- S 2 5 Amino 1 5 phospho D ribosyl imidazole 4 carboxamidosuccinate <-> 5 Amino 1 5 Phospho D ribosyl imidazole 4 carboxamide + Fumarate in the cytosol. Adenylosuccinate lyase (EC 4.3.2.2), encoded by ADE13.
- 10_Formyltetrahydrofolate + 5 Amino 1 5 Phospho D ribosyl imidazole 4 carboxamide <-> 5 Formamido 1 5 phospho D ribosyl imidazole 4 carboxamide + 5 6 7 8 Tetrahydrofolate in the cytosol. Phosphoribosylaminoimidazolecarboxamide formyltransferase (EC 2.1.2.3), encoded by ADE16 or ADE17.
- IMP <-> 5 Formamido 1 5 phospho D ribosyl imidazole 4 carboxamide in the cytosol. IMP cyclohydrolase (EC 2.1.2.3, 3.5.4.10), encoded by ADE16 or ADE17.
- N6 1 2 Dicarboxyethyl AMP <-> AMP + Fumarate in the cytosol. Adenylsuccinate lyase (EC 4.3.2.2), encoded by ADE13.
- L_Aspartate + IMP -> N6 1 2 Dicarboxyethyl AMP in the cytosol. Adenylosuccinate synthase (EC 6.3.4.4), encoded by ADE12.
- L_Glutamine + UMP -> CMP + L_Glutamate in the cytosol. CTP synthase (glutamine) (EC 6.3.4.2), encoded by URA7 or URA8.
- L_Glutamine + 5 Phospho alpha D ribose 1 diphosphate -> L_Glutamate + 5 Phospho beta D ribosylamine in the cytosol. Glutamine phosphoribosyldiphosphate amidotransferase (EC 2.4.2.14), encoded by ADE4.
- Glycine + 5 Phospho beta D ribosylamine <-> N1 5 Phospho D ribosyl glycinamide in the cytosol. Phosphoribosylglycinamide synthase (EC 6.3.4.13), encoded by ADE57.
- IMP -> Xanthosine 5 phosphate in the cytosol. IMP dehydrogenase (EC 1.1.1.205), encoded by IMD2 or IMD3 or YAR075W or IMD4 or YAR073W.
- L_Glutamine + Xanthosine 5 phosphate -> L_Glutamate + GMP in the cytosol. GMP synthase (EC 6.3.5.2), encoded by GUA1.
- N2 Formyl N1 5 phospho D ribosyl glycinamide + L_Glutamine -> 2 Formamido N1 5 phospho D ribosyl acetamidine + L_Glutamate in the cytosol. Phosphoribosylformylglycinamidine synthase (EC 6.3.5.3), encoded by ADE6.
- 2 Formamido N1 5 phospho D ribosyl acetamidine -> 5 amino 1 5 phospho D ribosyl imidazole in the cytosol. Phosphoribosylaminoimidazole synthase (EC 6.3.3.1), encoded by ADE57.

Genes: ADE13, ADE12, ADE16, ADE17, URA7, URA8, ADE4, GUA1, IMD2, IMD3, YAR075W, IMD4, YAR073W, ADE57, ADE6

Subsystem: Purine and Pyrimidine Biosynthesis